One subsystem of Path2Models BMID000000140413, a genome-scale metabolic model of Pirellula staleyi (strain ATCC 27377 / DSM 6068 / ICPB 4128): 24 reactions and 28 genes.
The model assigns no subsystems; reactions are grouped by the KEGG pathway of their KEGG reaction, so a group may be only a fragment of its pathway. Arrows are two-way because the pipeline did not curate directions.

reaction | equation | compartment | EC | gene rule | PMID
selenophosphate:L-seryl-tRNASec selenium transferase | H(+) + phosphate + L-selenocysteinyl-tRNA(Sec) <=> selenophosphate + L-seryl-tRNA(Sec) | intracellular | 2.9.1.1 | Psta_2994 | -
L-serine:tRNASec ligase (AMP-forming) | H(+) + ATP + L-serine + tRNA(Sec) <=> diphosphate(3-) + AMP + L-seryl-tRNA(Sec) | intracellular | 6.1.1.11 | Psta_2406 | -
L-glutamate:tRNA(Glu) ligase (AMP-forming) | ATP + L-glutamate + tRNA(Glu) <=> diphosphate(3-) + AMP + L-glutamyl-tRNA(Glu) | intracellular | 6.1.1.17, 6.1.1.24 | Psta_0020 or Psta_0180 | -
Glu-tRNA(Gln):L-glutamine amido-ligase(ADP-forming) | H2O + ATP + L-glutamine zwitterion + L-glutamyl-tRNA(Glu) <=> 2 H(+) + ADP + L-glutamate + Gln-tRNA(Gln) + phosphate | intracellular | 6.3.5.7 | Psta_3939 or Psta_4215 or Psta_4216 or Psta_4217 | -
Asp-tRNA(Asn):L-glutamine amido-ligase (ADP-forming) | H2O + ATP + L-glutamine zwitterion + L-aspartyl-tRNA(Asn) <=> 2 H(+) + ADP + L-glutamate + Asn-tRNA(Asn) + phosphate | intracellular | 6.3.5.6 | Psta_3939 or Psta_4215 or Psta_4216 or Psta_4217 | -
L-Asparagine:tRNA(Asn) ligase (AMP-forming) | H(+) + diphosphate(3-) + AMP + Asn-tRNA(Asn) <=> L-asparagine zwitterion + ATP + tRNA(Asn) | intracellular | 6.1.1.22 | Psta_3156 | -
L-Isoleucine:tRNA(Ile) ligase (AMP-forming) | H(+) + diphosphate(3-) + AMP + L-isoleucyl-tRNA(Ile) <=> L-isoleucine zwitterion + ATP + tRNA(Ile) | intracellular | 6.1.1.5 | Psta_3275 | -
L-Histidine:tRNA(His) ligase (AMP-forming) | H(+) + diphosphate(3-) + AMP + L-histidyl-tRNA(His) <=> L-histidine zwitterion + ATP + tRNA(His) | intracellular | 6.1.1.21 | Psta_2178 | -
L-Phenylalanine:tRNA(Ala) ligase (AMP-forming) | H(+) + diphosphate(3-) + AMP + L-phenylalanyl-tRNA(Phe) <=> ATP + tRNA(Phe) + L-phenylalanine | intracellular | 6.1.1.20 | Psta_0378 or Psta_0379 | -
L-Arginine:tRNA(Arg) ligase (AMP-forming) | 2 H(+) + diphosphate(3-) + AMP + Arg-tRNA(Arg) <=> ATP + L-argininium(1+) + tRNA(Arg) | intracellular | 6.1.1.19 | Psta_0209 | -
L-Cysteine:tRNA(Cys) ligase (AMP-forming) | H(+) + ATP + L-cysteine zwitterion + tRNA(Cys) <=> diphosphate(3-) + AMP + L-cysteinyl-tRNA(Cys) | intracellular | 6.1.1.16 | Psta_3589 | -
glycine:tRNA(Gly) ligase (AMP-forming) | H(+) + diphosphate(3-) + AMP + glycyl-tRNA(Gly) <=> glycine + ATP + tRNA(Gly) | intracellular | 6.1.1.14 | Psta_4364 | -
L-Aspartate:tRNA(Asp) ligase (AMP-forming) | ATP + L-aspartate(1-) + tRNA(Asp) <=> diphosphate(3-) + AMP + L-aspartyl-tRNA(Asn) | intracellular | 6.1.1.12, 6.1.1.23 | Psta_4707 | -
L-Serine:tRNA(Ser) ligase (AMP-forming) | H(+) + diphosphate(3-) + AMP + L-seryl-tRNA(Ser) <=> ATP + L-serine + tRNA(Ser) | intracellular | 6.1.1.11 | Psta_2406 | -
L-Methionine:tRNAMet ligase (AMP-forming) | H(+) + diphosphate(3-) + AMP + Met-tRNA(Met) <=> ATP + L-methionine zwitterion + tRNA(Met) | intracellular | 6.1.1.10 | Psta_0153 | -
L-Valine:tRNAVal ligase (AMP-forming) | H(+) + diphosphate(3-) + AMP + L-valyl-tRNA(Val) <=> L-valine zwitterion + ATP + tRNA(Val) | intracellular | 6.1.1.9 | Psta_3254 | -
L-Alanine:tRNA(Ala) ligase (AMP-forming) | H(+) + diphosphate(3-) + AMP + Ala-tRNA(Ala) <=> ATP + L-alanine zwitterion + tRNA(Ala) | intracellular | 6.1.1.7 | Psta_3822 | -
L-Lysine:tRNALys ligase (AMP-forming) | H(+) + ATP + L-lysinium(1+) + MNXM95609 <=> diphosphate(3-) + AMP + L-lysyl-tRNA(Lys) | intracellular | 6.1.1.6 | Psta_0647 or Psta_2402 | -
L-Leucine:tRNA(Leu) ligase (AMP-forming) | H(+) + diphosphate(3-) + AMP + Leu-tRNA(Leu) <=> L-leucine zwitterion + ATP + tRNA(Leu) | intracellular | 6.1.1.4 | Psta_1623 | -
L-Threonine:tRNA(Thr) ligase (AMP-forming) | H(+) + diphosphate(3-) + AMP + L-threonyl-tRNA(Thr) <=> L-threonine zwitterion + ATP + tRNA(Thr) | intracellular | 6.1.1.3 | Psta_1498 | -
L-Tryptophan -tRNA(Trp) ligase (AMP-forming) | H(+) + diphosphate(3-) + AMP + L-tryptophyl-tRNA(Trp) <=> ATP + tRNA(Trp) + L-tryptophan zwitterion | intracellular | 6.1.1.2 | Psta_3117 | -
L-Tyrosine:tRNA(Tyr) ligase (AMP-forming) | H(+) + diphosphate(3-) + AMP + L-tyrosyl-tRNA(Tyr) <=> ATP + L-tyrosine zwitterion + tRNA(Tyr) | intracellular | 6.1.1.1 | Psta_2126 | -
L-proline:tRNA(Pro) ligase (AMP-forming) | H(+) + diphosphate(3-) + AMP + L-prolyl-tRNA(Pro) <=> L-proline + ATP + tRNA(Pro) | intracellular | 6.1.1.15 | Psta_4665 | -
10-Formyltetrahydrofolate:L-methionyl-tRNA N-formyltransferase | (6S)-5,6,7,8-tetrahydrofolate + N-formylmethionyl-tRNA(fMet) <=> 10-formyltetrahydrofolate(2-) + Met-tRNA(Met) | intracellular | 2.1.2.9 | Psta_0720 | -

Subsystem: Aminoacyl-tRNA biosynthesis